# Folate Biosynthesis (SMP0430187)

Organism: Plesiomonas shigelloides 302-73
Category: Metabolite Pathway / Metabolic
Propagated by homology from SMP0000925

## Description
The biosynthesis of folic acid begins as a product of purine nucleotides de novo biosynthesis pathway. Purine nucleotides are involved in a reaction with water through a GTP cyclohydrolase 1 protein complex, resulting in a hydrogen ion, formic acid and 7,8-dihydroneopterin 3-triphosphate. The latter compound is dephosphorylated through a dihydroneopterin triphosphate pyrophosphohydrolase resulting in the release of a pyrophosphate, hydrogen ion and 7,8-dihydroneopterin 3-phosphate. The latter product reacts with water spontaneously resulting in the release of a phosphate and a 7,8 -dihydroneopterin. 7,8 -dihydroneopterin reacts with a dihydroneopterin aldolase, releasing a glycoaldehyde and 6-hydroxymethyl-7,9-dihydropterin. Continuing, 6-hydroxymethyl-7,9-dihydropterin is phosphorylated with a ATP-driven 6-hydroxymethyl-7,8-dihydropterin pyrophosphokinase resulting in a (2-amino-4-hydroxy-7,8-dihydropteridin-6-yl)methyl diphosphate. Chorismate is metabolized by reacting with L-glutamine through a 4-amino-4-deoxychorismate synthase resulting in L-glutamic acid and 4-amino-4-deoxychorismate. The latter product is then catalyzed via an aminodeoxychorismate lyase resulting in pyruvic acid, hydrogen ion and p-aminobenzoic acid. (2-amino-4-hydroxy-7,8-dihydropteridin-6-yl)methyl diphosphate and p-aminobenzoic acid react with the help of a dihydropteroate synthase resulting in pyrophosphate and 7,8-dihydropteroic acid. This compound then reacts with L-glutamic acid through an ATP driven bifunctional folylpolyglutamate synthease / dihydrofolate synthease resulting in a 7,8-dihydrofolate monoglutamate. 7,8-dihydrofolate monoglutamate is then reduced via a NADPH mediated dihydrofolate reductase resulting in a tetrahydrofate which will continue and become a metabolite of the folate pathway